Leptolyngbya_sp.O-77 (paromita98/RECONSTRUCTION-OF-GENOME-SCALE-METABOLIC-MODEL): PWY-8184
Organism: an organism or community that the file does not name
3 reactions and 1 gene.

1. L-Leucine:2-oxoglutarate aminotransferase, EC 2.6.1.42
   2-Oxoglutarate + L-Leucine <-> L-Glutamate + 4MOP  (cytosol)
   Genes: NZ_AP017367_1_1129919_1129038
   KEGG R01090; MetaNetX MNXR96229

2. L-Valine:2-oxoglutarate aminotransferase, EC 2.6.1.42
   2-Oxoglutarate + L-Valine <-> L-Glutamate + 3-Methyl-2-oxobutanoate  (cytosol)
   Genes: NZ_AP017367_1_1129919_1129038
   KEGG R01214; MetaNetX MNXR96230

3. L-Isoleucine:2-oxoglutarate aminotransferase, EC 2.6.1.42
   2-Oxoglutarate + L-Isoleucine <-> L-Glutamate + 3MOP  (cytosol)
   Genes: NZ_AP017367_1_1129919_1129038
   KEGG R02199; MetaNetX MNXR96228